One subsystem of ModelinRefCondition_mgdg183_9_12_15_c (bgoli/cbmpy-dev), a genome-scale metabolic model of an organism or community that the file does not name: 35 reactions.
The model file names no subsystems; reactions are grouped by the subsystem or pathway that their identifiers have in BiGG, VMH, KEGG or MetaCyc, so a group may be only a fragment of its pathway.

- Ethanol [periplasm] <=> Ethanol [cytosol]. ETOHtpp, no gene assigned.
- H+ [periplasm] + D-Fructose [periplasm] => H+ [cytosol] + D-Fructose [cytosol]. D-fructose transport in via proton symport (periplasm), no gene assigned.
- ATP [cytosol] + H2O [cytosol] + Sucrose [periplasm] => ADP [cytosol] + H+ [cytosol] + Phosphate [cytosol] + Sucrose [cytosol]. sucrose ABC transporter (periplasm), no gene assigned.
- H+ [periplasm] + Pyruvate [periplasm] <=> H+ [cytosol] + Pyruvate [cytosol]. pyruvate transport via diffusion (periplasm to cytosol), no gene assigned.
- H+ [periplasm] + Spermidine [periplasm] => H+ [cytosol] + Spermidine [cytosol]. spermidine transport in via proton symport, no gene assigned.
- H+ [periplasm] + 2-Oxoglutarate [periplasm] <=> H+ [cytosol] + 2-Oxoglutarate [cytosol]. alpha-ketoglutarate transport via diffusion (periplasm to cytosol), no gene assigned.
- ATP [cytosol] + H2O [cytosol] + Co2+ [periplasm] => ADP [cytosol] + H+ [cytosol] + Phosphate [cytosol] + Co2+ [cytosol]. Cobalt (Co+2) ABC transporter (periplasm), no gene assigned.
- H2O [cytosol] + L-Arginine [cytosol] + FAD [cytosol] => Ammonium [cytosol] + 5-Guanidino-2-oxopentanoate [cytosol] + FADH2 [extracellular space]. ARGDH, no gene assigned.
- Photon [extracellular space] <=> Photon [periplasm]. Photon transport ext, no gene assigned.
- Photon [periplasm] <=> Photon [cytosol]. Photon transport pp, no gene assigned.
- ATP [cytosol] + H2O [cytosol] + Cu2+ [periplasm] => ADP [cytosol] + H+ [cytosol] + Phosphate [cytosol] + Cu2+ [cytosol]. Copper (Cu+2) ABC transporter (periplasm), no gene assigned.
- ATP [cytosol] + H2O [cytosol] + Cu2+ [cytosol] => ADP [cytosol] + H+ [cytosol] + Phosphate [cytosol] + Cu2+ [thylakoid lumen]. Copper (Cu+2) ABC transporter (periplasm) (EC 3.6.3, 3.6.3.4), no gene assigned.
- 3 H+ [cytosol] + H2O [cytosol] + NADPH [cytosol] + Plastoquinone [thylakoid lumen] + CO2 [periplasm] => NADP+ [cytosol] + Bicarbonate [cytosol] + 3 H+ [thylakoid lumen] + Plastoquinol [thylakoid lumen]. Active co2 transporter facilitator (tilacoide), no gene assigned.
- H+ [periplasm] + Succinate [periplasm] <=> H+ [cytosol] + Succinate [cytosol]. succinate transport via diffusion (periplasm to cytosol), no gene assigned.
- Plastoquinone [periplasm] + FADH2 [extracellular space] => Plastoquinol [periplasm] + FAD [cytosol]. SUCD2pp, no gene assigned.
- ATP [cytosol] + H2O [cytosol] + Glycine [periplasm] => ADP [cytosol] + H+ [cytosol] + Phosphate [cytosol] + Glycine [cytosol]. glycine transport via ABC system, no gene assigned.
- 2-(beta-D-Glucosyl)-sn-glycerol [extracellular space] <=> 2-(beta-D-Glucosyl)-sn-glycerol [periplasm]. Glucosylglycerol transport via diffusion (extracellular to periplasm), no gene assigned.
- ATP [cytosol] + H2O [cytosol] + 2-(beta-D-Glucosyl)-sn-glycerol [periplasm] => ADP [cytosol] + H+ [cytosol] + Phosphate [cytosol] + 2-(beta-D-Glucosyl)-sn-glycerol [cytosol]. Glucosylglycerol ABC transporter (periplasm), no gene assigned.
- H+ [periplasm] + Citrate [periplasm] <=> H+ [cytosol] + Citrate [cytosol]. pyruvate transport via diffusion (periplasm to cytosol), no gene assigned.
- Plastoquinone [thylakoid lumen] + FADH2 [extracellular space] => Plastoquinol [thylakoid lumen] + FAD [cytosol]. SUCD2u, no gene assigned.
- nickel [extracellular space] <=> nickel [periplasm]. Ni (Ni+2) transport via diffusion (extracellular to periplasm), no gene assigned.
- ATP [cytosol] + H2O [cytosol] + nickel [periplasm] => ADP [cytosol] + H+ [cytosol] + Phosphate [cytosol] + nickel [cytosol]. Nickle (Ni+2) ABC transporter (periplasm), no gene assigned.
- ATP [cytosol] + H2O [cytosol] + L-Serine [periplasm] => ADP [cytosol] + H+ [cytosol] + Phosphate [cytosol] + L-Serine [cytosol]. L-serine transport via ABC system (periplasm), no gene assigned.
- H+ [cytosol] + NADH [cytosol] + Plastoquinone [periplasm] => NAD+ [cytosol] + Plastoquinol [periplasm]. NDH2_pp, no gene assigned.
- H+ [periplasm] + L-Malate [periplasm] <=> H+ [cytosol] + L-Malate [cytosol]. Malate transport via diffusion (periplasm to cytosol), no gene assigned.
- potassium [extracellular space] <=> potassium [periplasm]. Potasium transport via diffusion (extracellular to periplasm), no gene assigned.
- H+ [periplasm] + potassium [periplasm] => H+ [cytosol] + potassium [cytosol]. Potasium ireversible transport (periplasm), no gene assigned.
- H+ [periplasm] + L-Glutamate [periplasm] => H+ [cytosol] + L-Glutamate [cytosol]. TRAP system glutamate simport (periplasm), no gene assigned.
- H+ [periplasm] + Fumarate [periplasm] <=> H+ [cytosol] + Fumarate [cytosol]. fumarate transport via diffusion (periplasm to cytosol), no gene assigned.
- 3 H+ [cytosol] + H2O [cytosol] + NADPH [cytosol] + Plastoquinone [periplasm] + CO2 [periplasm] => NADP+ [cytosol] + Bicarbonate [cytosol] + 3 H+ [periplasm] + Plastoquinol [periplasm]. Active co2 transporter facilitator (periplasm), no gene assigned.
- O2 [periplasm] <=> O2 [cytosol]. O2 transport (diffusion), pp, no gene assigned.
- Peptidoglycan subunit of Synechocystis sp. PCC8603 [periplasm] + 0.83 ATP [cytosol] + 0.83 H2O [cytosol] => 0.83 ADP [cytosol] + 0.83 Phosphate [cytosol] + 0.83 H+ [cytosol] + Biomass Peptidoglycan [periplasm]. BiomassPept, no gene assigned.
- butane-2,3-diol [extracellular space] <=> butane-2,3-diol [periplasm]. 23DBtex, no gene assigned.
- butane-2,3-diol [periplasm] <=> butane-2,3-diol [cytosol]. 23DBtpp, no gene assigned.
- ATP [cytosol] + H2O [cytosol] + Fe3+ [periplasm] => ADP [cytosol] + H+ [cytosol] + Phosphate [cytosol] + Fe3+ [cytosol]. iron (III) transport via ABC system (EC 3.6.3.30), no gene assigned.

Subsystem: Transport